One subsystem of The Consensus Genome-Scale Metabolic Model of Yeast (hongzhonglu/digital_cell_course), a genome-scale metabolic model of an organism or community that the file does not name: 35 reactions and 13 genes.

- acetyl-CoA + ATP + bicarbonate => ADP + H+ + malonyl-CoA + phosphate in the mitochondrion. acetyl-Coa carboxylase (EC 6.3.4.14, 6.4.1.2), encoded by COBRAProtein692. PMID 14761959. KEGG R00742; MetaNetX MNXR95219.
- malonyl-CoA + ACP1 <=> carboxyacetyl-ACP + coenzyme A in the mitochondrion. malonyl-CoA-ACP transacylase (EC 2.3.1.39), encoded by COBRAProtein551 and COBRAProtein819. PMID 15387819. KEGG R01626; MetaNetX MNXR101421.
- acetyl-ACP + carboxyacetyl-ACP + H+ => carbon dioxide + ACP1 + acetoacetyl-ACP in the mitochondrion. B-ketoacyl-ACP synthase (acetoacetyl-ACP) (EC 2.3.1.41), encoded by COBRAProtein269 and COBRAProtein551. PMID 8412701.
- H+ + NADPH + acetoacetyl-ACP => NADP(+) + 3-hydroxybutanoyl-ACP in the mitochondrion. 3-oxoacyl-ACP reductase (3-hydroxybutanoyl-ACP) (EC 1.1.1.100), encoded by COBRAProtein528. PMID 9388293.
- carboxyacetyl-ACP + H+ + butanoyl-ACP => carbon dioxide + ACP1 + 3-oxo-hexanoyl-ACP in the mitochondrion. B-ketoacyl-ACP synthase (3-oxo-hexanoyl-ACP) (EC 2.3.1.41), encoded by COBRAProtein269 and COBRAProtein551. PMID 8412701.
- H+ + NADPH + 3-oxo-hexanoyl-ACP => NADP(+) + 3-hydroxyhexanoyl-ACP in the mitochondrion. 3-oxoacyl-ACP reductase (3-hydroxyhexanoyl-ACP) (EC 1.1.1.100), encoded by COBRAProtein528. PMID 9388293.
- carboxyacetyl-ACP + H+ + hexanoyl-ACP => carbon dioxide + ACP1 + 3-oxo-octanoyl-ACP in the mitochondrion. B-ketoacyl-ACP synthase (3-oxo-octanoyl-ACP) (EC 2.3.1.41), encoded by COBRAProtein269 and COBRAProtein551. PMID 8412701.
- H+ + NADPH + 3-oxo-octanoyl-ACP => NADP(+) + 3-hydroxyoctanoyl-ACP in the mitochondrion. 3-oxoacyl-ACP reductase (3-hydroxyoctanoyl-ACP) (EC 1.1.1.100), encoded by COBRAProtein528. PMID 9388293.
- acetyl-CoA + ATP + bicarbonate => ADP + H+ + malonyl-CoA + phosphate in the cytoplasm. acetyl-CoA carboxylase, reaction (EC 6.3.4.14), encoded by COBRAProtein142 and COBRAProtein752. KEGG R00742; MetaNetX MNXR95219.
- acetyl-CoA + 21 H+ + 7 malonyl-CoA + 14 NADPH => 7 carbon dioxide + 7 coenzyme A + 7 H2O + 14 NADP(+) + palmitoyl-CoA in the cytoplasm. fatty-acyl-CoA synthase (n-C16:0CoA) (EC 2.3.1.86), encoded by COBRAProtein548 and COBRAProtein870. PMID 22345606.
- acetyl-CoA + 24 H+ + 8 malonyl-CoA + 16 NADPH => 8 carbon dioxide + 8 coenzyme A + 8 H2O + 16 NADP(+) + stearoyl-CoA in the cytoplasm. fatty-acyl-CoA synthase (n-C18:0CoA) (EC 2.3.1.86), encoded by COBRAProtein548 and COBRAProtein870. PMID 22345606.
- ATP + coenzyme A + decanoate <=> AMP + decanoyl-CoA + diphosphate in the peroxisome. fatty-acid--CoA ligase (decanoate) (EC 6.2.1.3), encoded by COBRAProtein256. MetaNetX MNXR118203.
- ATP + coenzyme A + laurate <=> AMP + diphosphate + lauroyl-CoA in the peroxisome. fatty-acid--CoA ligase (dodecanoate) (EC 6.2.1.3), encoded by COBRAProtein256. MetaNetX MNXR120051.
- ATP + coenzyme A + palmitate <=> AMP + diphosphate + palmitoyl-CoA in the peroxisome. fatty-acid--CoA ligase (hexadecanoate) (EC 6.2.1.3), encoded by COBRAProtein256. KEGG R01280; MetaNetX MNXR99153.
- ATP + coenzyme A + octanoate <=> AMP + diphosphate + octanoyl-CoA in the peroxisome. fatty-acid--CoA ligase (octanoate) (EC 6.2.1.3), encoded by COBRAProtein256. MetaNetX MNXR99205.
- ATP + coenzyme A + myristate <=> AMP + diphosphate + myristoyl-CoA in the peroxisome. fatty-acid--CoA ligase (tetradecanoate) (EC 6.2.1.3), encoded by COBRAProtein256. MetaNetX MNXR126663.
- coenzyme A + ATP + laurate <=> lauroyl-CoA + AMP + diphosphate in the endoplasmic reticulum membrane. fatty-acid--CoA ligase (dodecanoate), ER membrane (EC 6.2.1.3), encoded by COBRAProtein829. PMID 22345606. MetaNetX MNXR120051.
- coenzyme A + ATP + myristate <=> myristoyl-CoA + AMP + diphosphate in the endoplasmic reticulum membrane. fatty-acid--CoA ligase (tetradecanoate), ER membrane (EC 6.2.1.3), encoded by COBRAProtein698 or COBRAProtein829. PMID 22345606. MetaNetX MNXR126663.
- coenzyme A + ATP + palmitate <=> palmitoyl-CoA + AMP + diphosphate in the endoplasmic reticulum membrane. fatty-acid--CoA ligase (hexadecanoate), ER membrane (EC 6.2.1.3), encoded by COBRAProtein698 or COBRAProtein829. PMID 22345606. MetaNetX MNXR99153.
- coenzyme A + ATP + palmitoleate <=> palmitoleoyl-CoA(4-) + AMP + diphosphate in the endoplasmic reticulum membrane. fatty-acid--CoA ligase (hexadecenoate), ER membrane (EC 6.2.1.3), encoded by COBRAProtein698 or COBRAProtein829. PMID 22345606. MetaNetX MNXR126667.
- coenzyme A + ATP + stearate <=> stearoyl-CoA + AMP + diphosphate in the endoplasmic reticulum membrane. fatty-acid--CoA ligase (octadecanoate), ER membrane (EC 6.2.1.3), encoded by COBRAProtein698 or COBRAProtein829. PMID 22345606. MetaNetX MNXR99164.
- coenzyme A + ATP + oleate <=> oleoyl-CoA + AMP + diphosphate in the endoplasmic reticulum membrane. fatty-acid--CoA ligase (octadecenoate), ER membrane (EC 6.2.1.3), encoded by COBRAProtein698 or COBRAProtein829. PMID 22345606. MetaNetX MNXR122919.
- coenzyme A + ATP + laurate <=> diphosphate + AMP + lauroyl-CoA in the lipid particle. fatty-acid--CoA ligase (dodecanoate), lipid particle (EC 6.2.1.3), encoded by COBRAProtein829. PMID 22345606. MetaNetX MNXR120051.
- coenzyme A + ATP + myristate <=> diphosphate + AMP + myristoyl-CoA in the lipid particle. fatty-acid--CoA ligase (tetradecanoate), lipid particle (EC 6.2.1.3), encoded by COBRAProtein698 or COBRAProtein829. PMID 22345606. MetaNetX MNXR126663.
- coenzyme A + ATP + palmitate <=> diphosphate + AMP + palmitoyl-CoA in the lipid particle. fatty-acid--CoA ligase (hexadecanoate), lipid particle (EC 6.2.1.3), encoded by COBRAProtein698 or COBRAProtein829. PMID 22345606. MetaNetX MNXR99153.
- coenzyme A + ATP + palmitoleate <=> diphosphate + AMP + palmitoleoyl-CoA(4-) in the lipid particle. fatty-acid--CoA ligase (hexadecenoate), lipid particle (EC 6.2.1.3), encoded by COBRAProtein698 or COBRAProtein829. PMID 22345606. MetaNetX MNXR126667.
- coenzyme A + ATP + stearate <=> diphosphate + AMP + stearoyl-CoA in the lipid particle. fatty-acid--CoA ligase (octadecanoate), lipid particle (EC 6.2.1.3), encoded by COBRAProtein698 or COBRAProtein829. PMID 22345606. MetaNetX MNXR99164.
- coenzyme A + ATP + oleate <=> diphosphate + AMP + oleoyl-CoA in the lipid particle. fatty-acid--CoA ligase (octadecenoate), lipid particle (EC 6.2.1.3), encoded by COBRAProtein698 or COBRAProtein829. PMID 22345606. MetaNetX MNXR122919.
- ATP + coenzyme A + palmitoleate <=> AMP + diphosphate + palmitoleoyl-CoA(4-) in the peroxisome. fatty-acid--CoA ligase (hexadecenoate), peroxisome (EC 6.2.1.3), encoded by COBRAProtein256. PMID 22345606. MetaNetX MNXR126667.
- ATP + coenzyme A + stearate <=> AMP + diphosphate + stearoyl-CoA in the peroxisome. fatty-acid--CoA ligase (octadecanoate), peroxisome (EC 6.2.1.3), encoded by COBRAProtein256. PMID 22345606. MetaNetX MNXR99164.
- ATP + coenzyme A + oleate <=> AMP + diphosphate + oleoyl-CoA in the peroxisome. fatty-acid--CoA ligase (octadecenoate), peroxisome (EC 6.2.1.3), encoded by COBRAProtein256. PMID 22345606. MetaNetX MNXR122919.
- ATP + coenzyme A + arachidate <=> AMP + diphosphate + icosanoyl-CoA in the cell envelope. fatty-acid--CoA ligase (arachidate), cell envelope (EC 6.2.1.3), encoded by COBRAProtein431. PMID 22345606.
- ATP + coenzyme A + behenate <=> AMP + diphosphate + docosanoyl-CoA in the cell envelope. fatty-acid--CoA ligase (behenate), cell envelope (EC 6.2.1.3), encoded by COBRAProtein431. PMID 22345606.
- ATP + coenzyme A + lignoceric acid <=> AMP + diphosphate + tetracosanoyl-CoA in the cell envelope. fatty-acid--CoA ligase (lignoceric acid), cell envelope (EC 6.2.1.3), encoded by COBRAProtein431. PMID 22345606. MetaNetX MNXR126665.
- ATP + coenzyme A + cerotic acid <=> AMP + diphosphate + hexacosanoyl-CoA in the cell envelope. fatty-acid--CoA ligase (cerotic acid), cell envelope (EC 6.2.1.3), encoded by COBRAProtein431. PMID 22345606. MetaNetX MNXR128076.

Genes: COBRAProtein692, COBRAProtein142, COBRAProtein752, COBRAProtein256, COBRAProtein551, COBRAProtein819, COBRAProtein548, COBRAProtein870, COBRAProtein269, COBRAProtein528, COBRAProtein829, COBRAProtein698, COBRAProtein431

Subsystem: Fatty acid biosynthesis